Butanoate metabolism in an organism or community that the file does not name
Subsystem of SRR9275157.asm1 (Gibbons-Lab/2021_microbiome_course_data), a genome-scale metabolic model of an organism or community that the file does not name. It holds 17 reactions and 17 genes.
The model file names no subsystems; reactions are grouped by the subsystem or pathway that their identifiers have in BiGG, VMH, KEGG or MetaCyc, so a group may be only a fragment of its pathway.

1. Alcohol dehydrogenase (butanol) NADP depnedent, EC 1.1.1.-, 1.1.1.1, 1.1.1.188, 1.1.1.2, 1.1.1.21
   Butanol + NADP+ => Butanal + H+ + NADPH  (cytosol)
   Genes: k141_16_2
   KEGG R03545; MetaNetX MNXR95729

2. Butanol synthase, EC 1.1.1.-
   Butanal + H+ + NADH <=> 1-Butanol + NAD+  (cytosol)
   Genes: k141_16_11 or k141_16_2 or k141_63_60
   Rhea 33199, 33200; KEGG R03544; MetaNetX MNXR95728

3. Butanol synthase (NADPH), EC 1.1.1.-, 1.1.1.1, 1.1.1.188, 1.1.1.2, 1.1.1.21
   Butanal + H+ + NADPH => 1-Butanol + NADP+  (cytosol)
   Genes: k141_16_2
   KEGG R03545; MetaNetX MNXR95729

4. 3-HYDROXYBUTYRATE-DEHYDROGENASE-RXN, EC 1.1.1.30
   (R)-3-Hydroxybutanoate + NAD+ <=> Acetoacetate + H+ + NADH  (cytosol)
   Genes: k141_157_70 or k141_76_74 or k141_82_18
   Rhea 20521, 20522; KEGG R01361; MetaNetX MNXR96232

5. R R  butanediol dehydrogenase, EC 1.1.1.4
   R R 2 3 Butanediol + NAD+ <=> R Acetoin + H+ + NADH  (cytosol)
   Genes: k141_157_73 or k141_69_67
   MetaNetX MNXR96327

6. Acetoin dehydrogenase, EC 1.1.1.303
   R Acetoin + NAD+ => Diacetyl + H+ + NADH  (cytosol)
   Genes: k141_157_70
   Rhea 22900, 22901; KEGG R02855; MetaNetX MNXR95419

7. ACTD_1
   Diacetyl + NADH + H+ => R Acetoin + NAD+  (cytosol)
   Genes: k141_46_35

8. SAOR
   Diacetyl + NADH + H+ => S-acetoin + NAD+  (cytosol)
   Genes: k141_46_35

9. AAAN
   Acetaldehyde + Acetyl-CoA + H+ + NADH <=> S-acetoin + CoA + NAD+  (cytosol)
   Genes: k141_76_77

10. Butyrate kinase, EC 2.7.2.7
   ATP + Butyrate (n-C4:0) <=> ADP + Butanoyl phosphate  (cytosol)
   Genes: k141_122_4
   MetaNetX MNXR96349

11. Phosphate butyryltransferase, EC 2.3.1.19
   Butanoyl-CoA + Phosphate <=> Butanoyl phosphate + CoA  (cytosol)
   Genes: k141_122_5 or k141_135_136
   Rhea 20892, 20893; KEGG R01174; MetaNetX MNXR102390

12. HCO3 equilibration reaction, EC 4.2.1.1
   CO2 + H2O <=> H+ + Bicarbonate  (cytosol)
   Genes: k141_103_114 or k141_76_103 (can also be spontaneous)
   Rhea 10748, 10749; KEGG R00132, R10092; MetaNetX MNXR100482

13. HMGL_2
   Hydroxymethylglutaryl CoA => Acetoacetate + Acetyl-CoA  (cytosol)
   Genes: k141_129_68

14. T2ECR
   Crotonoyl-CoA + H+ + NADPH => Butanoyl-CoA + NADP+  (cytosol)
   Genes: k141_103_101

15. BNOCA
   Butanoyl-CoA + H+ + NADPH => Butanal + CoA + NADP+  (cytosol)
   Genes: k141_16_2

16. Butyryl-coA reductase (NADH), EC 1.2.1.10, 1.2.1.57, 1.2.1.87
   Butanoyl-CoA + H+ + NADH => Butanal + CoA + NAD+  (cytosol)
   Genes: k141_16_2
   Rhea 22968, 22969; KEGG R01172; MetaNetX MNXR96320

17. VACOAI_2
   4 H+ + Vinylacetyl-CoA <=> Crotonyl-CoA  (cytosol)

Genes: k141_76_77, k141_157_70, k141_46_35, k141_16_2, k141_76_74, k141_82_18, k141_157_73, k141_69_67, k141_16_11, k141_63_60, k141_122_4, k141_103_114, k141_76_103, k141_129_68, k141_122_5, k141_135_136, k141_103_101